One subsystem of AGORA2 Pseudoalteromonas arctica A 37 1 2, a genome-scale metabolic model of Pseudoalteromonas arctica A 37 1 2, version 2.01: 175 reactions and 26 genes (part 1 of 2).
Reactions are grouped by the subsystem they have in other AGORA2 strains.

1. 14-methyl-hexa-decanoyl-ACP[acyl-carrier-protein] transferase, EC 2.3.1.180
   14-methyl-hexa-decanoyl-ACP + CoA <-> acyl carrier protein + fa12coa,Anteiso-C17:0 CoA Anteisoheptadecanoyl-CoA  (cytoplasm)
   Genes: fabD

2. 2-methylbutanoyl-CoA[acyl-carrier-protein] transferase, EC 2.3.1.180
   2-methylbutanoyl-CoA(4-) + acyl carrier protein <-> 2-methylbutanoyl-ACP,2-methylbutyryl-ACP + CoA  (cytoplasm)
   Genes: fabD

3. 12-methyl-tetra-decanoyl-ACP[acyl-carrier-protein] transferase, EC 2.3.1.180
   12-methyl-tetra-decanoyl-ACP + CoA <-> acyl carrier protein + fa4coa,Anteiso-C15:0 CoA Anteisopentadecanoyl-CoA  (cytoplasm)
   Genes: fabD

4. 2-methylpropionyl-CoA[acyl-carrier-protein] transferase, EC 2.3.1.180
   acyl carrier protein + isobutyryl-CoA(4-) <-> 2-methylpropionyl-ACP,isobutyryl-ACP + CoA  (cytoplasm)
   Genes: fabD

5. 14-methyl-pentadecanoyl-ACP[acyl-carrier-protein] transferase, EC 2.3.1.180
   14-methyl-pentadecanoyl-ACP + CoA <-> acyl carrier protein + fa6coa,Iso-C16:0 CoA Isohexadecanoyl-CoA  (cytoplasm)
   Genes: fabD

6. 15-methyl-hexa-decanoyl-ACP[acyl-carrier-protein] transferase, EC 2.3.1.180
   15-methyl-hexa-decanoyl-ACP + CoA <-> acyl carrier protein + fa11coa, Iso-C17:0 CoA Isoheptadecanoyl-CoA  (cytoplasm)
   Genes: fabD

7. 13-methyl-tetra-decanoyl-ACP[acyl-carrier-protein] transferase, EC 2.3.1.180
   13-methyl-tetra-decanoyl-ACP + CoA <-> acyl carrier protein + fa3coa,Iso-C15:0 CoA Isopentadecanoyl-CoA  (cytoplasm)
   Genes: fabD

8. 12-methyl-tridecanoyl-ACP[acyl-carrier-protein] transferase, EC 2.3.1.180
   12-methyl-tridecanoyl-ACP + CoA <-> acyl carrier protein + fa1coa,Iso-C14:0 CoA Isotetradecanoyl-CoA  (cytoplasm)
   Genes: fabD

9. 3-methylbutanoyl-CoA[acyl-carrier-protein] transferase, EC 2.3.1.180
   acyl carrier protein + Isovaleryl-CoA <-> 3-methylbutanoyl-ACP,isovaleryl-ACP + CoA  (cytoplasm)
   Genes: fabD

10. hexadecanoyl-ACP[acyl-carrier-protein] transferase, EC 2.3.1.180
   CoA + Palmitoyl-ACP (n-C16:0ACP) <-> acyl carrier protein + Palmitoyl-CoA (n-C16:0CoA)  (cytoplasm)
   Genes: fabD

11. stearyl-ACP[acyl-carrier-protein] transferase, EC 2.3.1.180
   CoA + Octadecanoyl-ACP (n-C18:0ACP) <-> acyl carrier protein + Stearoyl-CoA (n-C18:0CoA)  (cytoplasm)
   Genes: fabD

12. tetradecanoyl-ACP[acyl-carrier-protein] transferase, EC 2.3.1.180
   CoA + Myristoyl-ACP (n-C14:0ACP) <-> acyl carrier protein + Tetradecanoyl-CoA (n-C14:0CoA)  (cytoplasm)
   Genes: fabD

13. myristoyl-1-acylglycerol-3-phosphate O-acyltransferase, EC 2.3.1.51
   1-tetradecanoyl-sn-glycerol 3-phosphate + Tetradecanoyl-CoA (n-C14:0CoA) -> CoA + 1,2-ditetradecanoyl-sn-glycerol 3-phosphate  (cytoplasm)
   Genes: PARC_RS06355 or PARC_RS14980

14. CDP-diacylglycerol synthetase (n-C14:0), EC 2.7.7.41
   CTP + H+ + 1,2-ditetradecanoyl-sn-glycerol 3-phosphate -> CDP-1,2-ditetradecanoylglycerol + Diphosphate  (cytoplasm)
   Genes: PARC_RS05410

15. Phosphatidylglycerol synthase (n-C14:0), EC 2.7.8.5
   CDP-1,2-ditetradecanoylglycerol + Glycerol 3-phosphate -> CMP + H+ + Phosphatidylglycerophosphate (ditetradecanoyl, n-C14:0)  (cytoplasm)
   Genes: pgsA or PARC_RS18890

16. phosphatidylglycerol phosphate phosphatase (n-C14:0), EC 3.1.3.27
   H2O + Phosphatidylglycerophosphate (ditetradecanoyl, n-C14:0) -> Phosphatidylglycerol (ditetradecanoyl, n-C14:0) + phosphate  (cytoplasm)
   Genes: PARC_RS13935

17. Phosphatidylserine syntase (n-C14:0), EC 2.7.8.8
   CDP-1,2-ditetradecanoylglycerol + L-serine -> CMP + H+ + phosphatidylserine (ditetradecanoyl, n-C14:0)  (cytoplasm)
   Genes: pssA

18. Phosphatidylserine decarboxylase (n-C14:0), EC 4.1.1.65
   H+ + phosphatidylserine (ditetradecanoyl, n-C14:0) -> CO2 + phosphatidylethanolamine (ditetradecanoyl, n-C14:0)  (cytoplasm)
   Genes: asd

19. stearoyl-1-acylglycerol-3-phosphate O-acyltransferase, EC 2.3.1.51
   1-octadecanoyl-sn-glycerol 3-phosphate + Stearoyl-CoA (n-C18:0CoA) -> CoA + 1,2-dioctadecanoyl-sn-glycerol 3-phosphate  (cytoplasm)
   Genes: PARC_RS06355 or PARC_RS14980

20. CDP-diacylglycerol synthetase (n-C18:0), EC 2.7.7.41
   CTP + H+ + 1,2-dioctadecanoyl-sn-glycerol 3-phosphate -> CDP-1,2-dioctadecanoylglycerol + Diphosphate  (cytoplasm)
   Genes: PARC_RS05410

21. Phosphatidylglycerol synthase (n-C18:0), EC 2.7.8.5
   CDP-1,2-dioctadecanoylglycerol + Glycerol 3-phosphate -> CMP + H+ + Phosphatidylglycerophosphate (dioctadecanoyl, n-C18:0)  (cytoplasm)
   Genes: PARC_RS18890 or pgsA

22. phosphatidylglycerol phosphate phosphatase (n-C18:0), EC 3.1.3.27
   H2O + Phosphatidylglycerophosphate (dioctadecanoyl, n-C18:0) -> Phosphatidylglycerol (dioctadecanoyl, n-C18:0) + phosphate  (cytoplasm)
   Genes: PARC_RS13935

23. stearoyl-cardiolipin synthase, EC 2.7.8.-
   2 Phosphatidylglycerol (dioctadecanoyl, n-C18:0) <-> cardiolipin (tetraoctadecanoyl, n-C18:0) + Glycerol  (cytoplasm)

24. anteisoheptadecanoyl-cardiolipin synthase, EC 2.7.8.-
   2 Phosphatidylglycerol (14-methyl-hexadecanoyl, anteiso-C17) <-> cardiolipin (14-methyl-hexadecanoyl, anteiso-C17) + Glycerol  (cytoplasm)

25. isoheptadecanoyl-cardiolipin synthase, EC 2.7.8.-
   2 Phosphatidylglycerol (15-methyl-hexadecanoyl, iso-C17) <-> cardiolipin (15-methyl-hexadecanoyl, iso-C17) + Glycerol  (cytoplasm)

26. Glycerol Kinase, EC 2.7.1.30
   ATP + Glycerol -> ADP + Glycerol 3-phosphate + H+  (cytoplasm)
   Genes: glpK

27. glycerol-3-phosphate acyltransferase (C12:0), EC 2.3.1.15
   Dodecanoyl-ACP (n-C12:0ACP) + Glycerol 3-phosphate -> 1-acyl-sn-glycerol 3-phosphate(2-) + acyl carrier protein  (cytoplasm)
   Genes: plsB or (plsY and plsX)

28. 1-tetradecanoyl-sn-glycerol 3-phosphate O-acyltransferase (n-C12:0), EC 2.3.1.51
   1-acyl-sn-glycerol 3-phosphate(2-) + Dodecanoyl-ACP (n-C12:0ACP) -> acyl carrier protein + 1,2-didodecanoyl-sn-glycerol 3-phosphate  (cytoplasm)
   Genes: PARC_RS14980 or PARC_RS06355

29. CDP-diacylglycerol synthetase (n-C12:0), EC 2.7.7.41
   CTP + H+ + 1,2-didodecanoyl-sn-glycerol 3-phosphate -> CDP-1,2-didodecanoylglycerol + Diphosphate  (cytoplasm)
   Genes: PARC_RS05410

30. Phosphatidylglycerol synthase (n-C12:0), EC 2.7.8.5
   CDP-1,2-didodecanoylglycerol + Glycerol 3-phosphate -> CMP + H+ + Phosphatidylglycerophosphate (didodecanoyl, n-C12:0)  (cytoplasm)
   Genes: PARC_RS18890 or pgsA

31. phosphatidylglycerol phosphate phosphatase (n-C14:0), EC 3.1.3.27
   H2O + Phosphatidylglycerophosphate (didodecanoyl, n-C12:0) -> Phosphatidylglycerol (didodecanoyl, n-C12:0) + phosphate  (cytoplasm)
   Genes: PARC_RS13935

32. Phosphatidylserine syntase (n-C12:0), EC 2.7.8.8
   CDP-1,2-didodecanoylglycerol + L-serine -> CMP + H+ + phosphatidylserine (didodecanoyl, n-C12:0)  (cytoplasm)
   Genes: pssA

33. Phosphatidylserine decarboxylase (n-C12:0), EC 4.1.1.65
   H+ + phosphatidylserine (didodecanoyl, n-C12:0) -> CO2 + phosphatidylethanolamine (didodecanoyl, n-C12:0)  (cytoplasm)
   Genes: asd

34. Lysophospholipase L1 (2-acylglycerophosphotidate, n-C12:0), EC 3.1.1.5
   1-acyl-sn-glycerol 3-phosphate(2-) + H2O -> laurate + Glycerol 3-phosphate + H+  (cytoplasm)
   Genes: PARC_RS00275 or PARC_RS15550

35. glycerol-3-phosphate acyltransferase (C14:0), EC 2.3.1.15
   Glycerol 3-phosphate + Myristoyl-ACP (n-C14:0ACP) -> 1-tetradecanoyl-sn-glycerol 3-phosphate + acyl carrier protein  (cytoplasm)
   Genes: plsB or (plsY and plsX)

36. 1-tetradecanoyl-sn-glycerol 3-phosphate O-acyltransferase (n-C14:0), EC 2.3.1.51
   1-tetradecanoyl-sn-glycerol 3-phosphate + Myristoyl-ACP (n-C14:0ACP) -> acyl carrier protein + 1,2-ditetradecanoyl-sn-glycerol 3-phosphate  (cytoplasm)
   Genes: PARC_RS14980 or PARC_RS06355

37. Lysophospholipase L1 (2-acylglycerophosphotidate, n-C14:0), EC 3.1.1.5
   1-tetradecanoyl-sn-glycerol 3-phosphate + H2O -> Glycerol 3-phosphate + H+ + tetradecanoate (n-C14:0)  (cytoplasm)
   Genes: PARC_RS00275 or PARC_RS15550

38. glycerol-3-phosphate acyltransferase (C14:1), EC 2.3.1.15
   Glycerol 3-phosphate + cis-tetradec-7-enoyl-[acyl-carrier protein] (n-C14:1) -> 1-tetradec-7-enoyl-sn-glycerol 3-phosphate + acyl carrier protein  (cytoplasm)
   Genes: plsB or (plsX and plsY)

39. 1-tetradec-7-enoyl-sn-glycerol 3-phosphate O-acyltransferase (n-C14:1), EC 2.3.1.51
   1-tetradec-7-enoyl-sn-glycerol 3-phosphate + cis-tetradec-7-enoyl-[acyl-carrier protein] (n-C14:1) -> acyl carrier protein + 1,2-ditetradec-7-enoyl-sn-glycerol 3-phosphate  (cytoplasm)
   Genes: PARC_RS06355 or PARC_RS14980

40. CDP-diacylglycerol synthetase (n-C14:1), EC 2.7.7.41
   CTP + H+ + 1,2-ditetradec-7-enoyl-sn-glycerol 3-phosphate -> CDP-1,2-ditetradec-7-enoylglycerol + Diphosphate  (cytoplasm)
   Genes: PARC_RS05410

41. Phosphatidylglycerol synthase (n-C14:1), EC 2.7.8.5
   CDP-1,2-ditetradec-7-enoylglycerol + Glycerol 3-phosphate -> CMP + H+ + Phosphatidylglycerophosphate (ditetradec-7-enoyl, n-C14:1)  (cytoplasm)
   Genes: PARC_RS18890 or pgsA

42. phosphatidylglycerol phosphate phosphatase (n-C14:1), EC 3.1.3.27
   H2O + Phosphatidylglycerophosphate (ditetradec-7-enoyl, n-C14:1) -> Phosphatidylglycerol (ditetradec-7-enoyl, n-C14:1) + phosphate  (cytoplasm)
   Genes: PARC_RS13935

43. Phosphatidylserine syntase (n-C14:1), EC 2.7.8.8
   CDP-1,2-ditetradec-7-enoylglycerol + L-serine -> CMP + H+ + phosphatidylserine (ditetradec-7-enoyl, n-C14:1)  (cytoplasm)
   Genes: pssA

44. Phosphatidylserine decarboxylase (n-C14:1), EC 4.1.1.65
   H+ + phosphatidylserine (ditetradec-7-enoyl, n-C14:1) -> CO2 + phosphatidylethanolamine (ditetradec-7-enoyl, n-C14:1)  (cytoplasm)
   Genes: asd

45. Lysophospholipase L1 (2-acylglycerophosphotidate, n-C14:1), EC 3.1.1.5
   1-tetradec-7-enoyl-sn-glycerol 3-phosphate + H2O -> Glycerol 3-phosphate + H+ + tetradecenoate (n-C14:1)  (cytoplasm)
   Genes: PARC_RS00275 or PARC_RS15550

46. glycerol-3-phosphate acyltransferase (C16:0), EC 2.3.1.15
   Glycerol 3-phosphate + Palmitoyl-ACP (n-C16:0ACP) -> 1-hexadecanoyl-sn-glycerol 3-phosphate + acyl carrier protein  (cytoplasm)
   Genes: plsB or (plsX and plsY)

47. palmitoyl-1-acylglycerol-3-phosphate O-acyltransferase, EC 2.3.1.51
   1-hexadecanoyl-sn-glycerol 3-phosphate + Palmitoyl-CoA (n-C16:0CoA) -> CoA + 1,2-dihexadecanoyl-sn-glycerol 3-phosphate  (cytoplasm)
   Genes: PARC_RS06355 or PARC_RS14980

48. CDP-diacylglycerol synthetase (n-C16:0), EC 2.7.7.41
   CTP + H+ + 1,2-dihexadecanoyl-sn-glycerol 3-phosphate -> CDP-1,2-dihexadecanoylglycerol + Diphosphate  (cytoplasm)
   Genes: PARC_RS05410

49. Phosphatidylglycerol synthase (n-C16:0), EC 2.7.8.5
   CDP-1,2-dihexadecanoylglycerol + Glycerol 3-phosphate -> CMP + H+ + Phosphatidylglycerophosphate (dihexadecanoyl, n-C16:0)  (cytoplasm)
   Genes: PARC_RS18890 or pgsA

50. phosphatidylglycerol phosphate phosphatase (n-C16:0), EC 3.1.3.27
   H2O + Phosphatidylglycerophosphate (dihexadecanoyl, n-C16:0) -> Phosphatidylglycerol (dihexadecanoyl, n-C16:0) + phosphate  (cytoplasm)
   Genes: PARC_RS13935

51. Phosphatidylserine syntase (n-C16:0), EC 2.7.8.8
   CDP-1,2-dihexadecanoylglycerol + L-serine -> CMP + H+ + phosphatidylserine (dihexadecanoyl, n-C16:0)  (cytoplasm)
   Genes: pssA

52. Phosphatidylserine decarboxylase (n-C16:0), EC 4.1.1.65
   H+ + phosphatidylserine (dihexadecanoyl, n-C16:0) -> CO2 + phosphatidylethanolamine (dihexadecanoyl, n-C16:0)  (cytoplasm)
   Genes: asd

53. 1-hexadecanoyl-sn-glycerol 3-phosphate O-acyltransferase (n-C16:0), EC 2.3.1.51
   1-hexadecanoyl-sn-glycerol 3-phosphate + Palmitoyl-ACP (n-C16:0ACP) -> acyl carrier protein + 1,2-dihexadecanoyl-sn-glycerol 3-phosphate  (cytoplasm)
   Genes: PARC_RS14980 or PARC_RS06355

54. Lysophospholipase L1 (2-acylglycerophosphotidate, n-C16:0), EC 3.1.1.5
   1-hexadecanoyl-sn-glycerol 3-phosphate + H2O -> Glycerol 3-phosphate + H+ + Hexadecanoate (n-C16:0)  (cytoplasm)
   Genes: PARC_RS00275 or PARC_RS15550

55. glycerol-3-phosphate acyltransferase (C16:1), EC 2.3.1.15
   Glycerol 3-phosphate + cis-hexadec-9-enoyl-[acyl-carrier protein] (n-C16:1) -> 1-hexadec-9-enoyl-sn-glycerol 3-phosphate + acyl carrier protein  (cytoplasm)
   Genes: plsB or (plsX and plsY)

56. 1-hexadec-7-enoyl-sn-glycerol 3-phosphate O-acyltransferase (n-C16:1), EC 2.3.1.51
   1-hexadec-9-enoyl-sn-glycerol 3-phosphate + cis-hexadec-9-enoyl-[acyl-carrier protein] (n-C16:1) -> acyl carrier protein + 1,2-dihexadec-9-enoyl-sn-glycerol 3-phosphate  (cytoplasm)
   Genes: PARC_RS14980 or PARC_RS06355

57. CDP-diacylglycerol synthetase (n-C16:1), EC 2.7.7.41
   CTP + H+ + 1,2-dihexadec-9-enoyl-sn-glycerol 3-phosphate -> CDP-1,2-dihexadec-9-enoylglycerol + Diphosphate  (cytoplasm)
   Genes: PARC_RS05410

58. Phosphatidylglycerol synthase (n-C16:1), EC 2.7.8.5
   CDP-1,2-dihexadec-9-enoylglycerol + Glycerol 3-phosphate -> CMP + H+ + Phosphatidylglycerophosphate (dihexadec-9-enoyl, n-C16:1)  (cytoplasm)
   Genes: pgsA or PARC_RS18890

59. phosphatidylglycerol phosphate phosphatase (n-C16:1), EC 3.1.3.27
   H2O + Phosphatidylglycerophosphate (dihexadec-9-enoyl, n-C16:1) -> Phosphatidylglycerol (dihexadec-9-enoyl, n-C16:1) + phosphate  (cytoplasm)
   Genes: PARC_RS13935

60. Phosphatidylserine syntase (n-C16:1), EC 2.7.8.8
   CDP-1,2-dihexadec-9-enoylglycerol + L-serine -> CMP + H+ + phosphatidylserine (dihexadec-9-enoyl, n-C16:1)  (cytoplasm)
   Genes: pssA

61. Phosphatidylserine decarboxylase (n-C16:1), EC 4.1.1.65
   H+ + phosphatidylserine (dihexadec-9-enoyl, n-C16:1) -> CO2 + phosphatidylethanolamine (dihexadec-9enoyl, n-C16:1)  (cytoplasm)
   Genes: asd

62. Lysophospholipase L1 (2-acylglycerophosphotidate, n-C16:1), EC 3.1.1.5
   1-hexadec-9-enoyl-sn-glycerol 3-phosphate + H2O -> Glycerol 3-phosphate + H+ + Hexadecenoate (n-C16:1)  (cytoplasm)
   Genes: PARC_RS00275 or PARC_RS15550

63. glycerol-3-phosphate acyltransferase (C18:0), EC 2.3.1.15
   Glycerol 3-phosphate + Octadecanoyl-ACP (n-C18:0ACP) -> 1-octadecanoyl-sn-glycerol 3-phosphate + acyl carrier protein  (cytoplasm)
   Genes: plsB or (plsY and plsX)

64. 1-octadecanoyl-sn-glycerol 3-phosphate O-acyltransferase (n-C18:0), EC 2.3.1.51
   1-octadecanoyl-sn-glycerol 3-phosphate + Octadecanoyl-ACP (n-C18:0ACP) -> acyl carrier protein + 1,2-dioctadecanoyl-sn-glycerol 3-phosphate  (cytoplasm)
   Genes: PARC_RS06355 or PARC_RS14980

65. Lysophospholipase L1 (2-acylglycerophosphotidate, n-C18:0), EC 3.1.1.5
   1-octadecanoyl-sn-glycerol 3-phosphate + H2O -> Glycerol 3-phosphate + H+ + octadecanoate (n-C18:0)  (cytoplasm)
   Genes: PARC_RS00275 or PARC_RS15550

66. glycerol-3-phosphate acyltransferase (C18:1), EC 2.3.1.15
   Glycerol 3-phosphate + cis-octadec-11-enoyl-[acyl-carrier protein] (n-C18:1) -> 1-octadec-11-enoyl-sn-glycerol 3-phosphate + acyl carrier protein  (cytoplasm)
   Genes: plsB or (plsX and plsY)

67. 1-octadec-7-enoyl-sn-glycerol 3-phosphate O-acyltransferase (n-C18:1), EC 2.3.1.51
   1-octadec-11-enoyl-sn-glycerol 3-phosphate + cis-octadec-11-enoyl-[acyl-carrier protein] (n-C18:1) -> acyl carrier protein + 1,2-dioctadec-11-enoyl-sn-glycerol 3-phosphate  (cytoplasm)
   Genes: PARC_RS06355 or PARC_RS14980

68. CDP-diacylglycerol synthetase (n-C18:1), EC 2.7.7.41
   CTP + H+ + 1,2-dioctadec-11-enoyl-sn-glycerol 3-phosphate -> CDP-1,2-dioctadec-11-enoylglycerol + Diphosphate  (cytoplasm)
   Genes: PARC_RS05410

69. Phosphatidylglycerol synthase (n-C18:1), EC 2.7.8.5
   CDP-1,2-dioctadec-11-enoylglycerol + Glycerol 3-phosphate -> CMP + H+ + Phosphatidylglycerophosphate (dioctadec-11-enoyl, n-C18:1)  (cytoplasm)
   Genes: PARC_RS18890 or pgsA

70. phosphatidylglycerol phosphate phosphatase (n-C18:1), EC 3.1.3.27
   H2O + Phosphatidylglycerophosphate (dioctadec-11-enoyl, n-C18:1) -> Phosphatidylglycerol (dioctadec-11-enoyl, n-C18:1) + phosphate  (cytoplasm)
   Genes: PARC_RS13935

71. Phosphatidylserine syntase (n-C18:1), EC 2.7.8.8
   CDP-1,2-dioctadec-11-enoylglycerol + L-serine -> CMP + H+ + phosphatidylserine (dioctadec-11-enoyl, n-C18:1)  (cytoplasm)
   Genes: pssA

72. Phosphatidylserine decarboxylase (n-C18:1), EC 4.1.1.65
   H+ + phosphatidylserine (dioctadec-11-enoyl, n-C18:1) -> CO2 + phosphatidylethanolamine (dioctadec-11-enoyl, n-C18:1)  (cytoplasm)
   Genes: asd

73. Lysophospholipase L1 (2-acylglycerophosphotidate, n-C18:1), EC 3.1.1.5
   1-octadec-11-enoyl-sn-glycerol 3-phosphate + H2O -> Glycerol 3-phosphate + H+ + octadecenoate (n-C18:1)  (cytoplasm)
   Genes: PARC_RS00275 or PARC_RS15550

74. anteisopentadecanoyl-glycerol-3-phosphate O-acyltransferase, EC 2.3.1.15
   fa4coa,Anteiso-C15:0 CoA Anteisopentadecanoyl-CoA + Glycerol 3-phosphate + H+ -> 1-anteisopentadecanoyl-sn-glycerol 3-phosphate (12-methyl-tetradecanoyl, anteiso-C15) + CoA  (cytoplasm)
   Genes: plsB or (plsY and plsX)

75. anteisopentadecanoyl-1-acylglycerol-3-phosphate O-acyltransferase, EC 2.3.1.51
   1-anteisopentadecanoyl-sn-glycerol 3-phosphate (12-methyl-tetradecanoyl, anteiso-C15) + fa4coa,Anteiso-C15:0 CoA Anteisopentadecanoyl-CoA -> CoA + H+ + 1,2-dianteisopentadecanoyl-sn-glycerol 3-phosphate (12-methyl-tetradecanoyl, anteiso-C15)  (cytoplasm)
   Genes: PARC_RS14980 or PARC_RS06355

76. anteisopentadecanoyl-phosphatidate cytidylyltransferase, EC 2.7.7.41
   CTP + H+ + 1,2-dianteisopentadecanoyl-sn-glycerol 3-phosphate (12-methyl-tetradecanoyl, anteiso-C15) -> CDP-1,2-dianteisopentadecanoylglycerol (12-methyl-tetradecanoyl, anteiso-C15) + Diphosphate  (cytoplasm)
   Genes: PARC_RS05410

77. anteisopentadecanoyl-CDPdiacylglycerolsn-glycerol-3-phosphate 3-phosphatidyltransferase, EC 2.7.8.5
   CDP-1,2-dianteisopentadecanoylglycerol (12-methyl-tetradecanoyl, anteiso-C15) + Glycerol 3-phosphate -> CMP + H+ + Phosphatidylglycerophosphate (12-methyl-tetradecanoyl, anteiso-C15)  (cytoplasm)
   Genes: pgsA or PARC_RS18890

78. anteisopentadecanoyl-Phosphatidylglycerophosphate phosphohydrolase, EC 3.1.3.27
   H2O + Phosphatidylglycerophosphate (12-methyl-tetradecanoyl, anteiso-C15) -> Phosphatidylglycerol (12-methyl-tetradecanoyl, anteiso-C15) + phosphate  (cytoplasm)
   Genes: PARC_RS13935

79. anteisopentadecanoyl-CDPdiacylglycerol-serine O-phosphatidyltransferase, EC 2.7.8.8
   CDP-1,2-dianteisopentadecanoylglycerol (12-methyl-tetradecanoyl, anteiso-C15) + L-serine -> CMP + H+ + Phosphatidylserine (12-methyl-tetradecanoyl, anteiso-C15)  (cytoplasm)
   Genes: pssA

80. anteisopentadecanoyl-phosphatidylserine decarboxylase, EC 4.1.1.65
   H+ + Phosphatidylserine (12-methyl-tetradecanoyl, anteiso-C15) -> CO2 + Phosphatidylethanolamine (12-methyl-tetradecanoyl, anteiso-C15)  (cytoplasm)
   Genes: asd

81. anteisoheptadecanoyl-glycerol-3-phosphate O-acyltransferase, EC 2.3.1.15
   fa12coa,Anteiso-C17:0 CoA Anteisoheptadecanoyl-CoA + Glycerol 3-phosphate -> 1-anteisoheptadecanoyl-sn-glycerol 3-phosphate (14-methyl-hexadecanoyl, anteiso-C17) + CoA  (cytoplasm)
   Genes: plsB or (plsX and plsY)

82. anteisoheptadecanoyl-1-acylglycerol-3-phosphate O-acyltransferase, EC 2.3.1.51
   1-anteisoheptadecanoyl-sn-glycerol 3-phosphate (14-methyl-hexadecanoyl, anteiso-C17) + fa12coa,Anteiso-C17:0 CoA Anteisoheptadecanoyl-CoA -> CoA + 1,2-dianteisoheptadecanoyl-sn-glycerol 3-phosphate (14-methyl-hexadecanoyl, anteiso-C17)  (cytoplasm)
   Genes: PARC_RS14980 or PARC_RS06355

83. anteisoheptadecanoyl-phosphatidate cytidylyltransferase, EC 2.7.7.41
   CTP + H+ + 1,2-dianteisoheptadecanoyl-sn-glycerol 3-phosphate (14-methyl-hexadecanoyl, anteiso-C17) -> CDP-1,2-dianteisoheptadecanoylglycerol (14-methyl-hexadecanoyl, anteiso-C17) + Diphosphate  (cytoplasm)
   Genes: PARC_RS05410

84. anteisoheptadecanoyl-CDPdiacylglycerolsn-glycerol-3-phosphate 3-phosphatidyltransferase, EC 2.7.8.5
   CDP-1,2-dianteisoheptadecanoylglycerol (14-methyl-hexadecanoyl, anteiso-C17) + Glycerol 3-phosphate -> CMP + H+ + Phosphatidylglycerophosphate (14-methyl-hexadecanoyl, anteiso-C17)  (cytoplasm)
   Genes: pgsA or PARC_RS18890

85. anteisoheptadecanoyl-Phosphatidylglycerophosphate phosphohydrolase, EC 3.1.3.27
   H2O + Phosphatidylglycerophosphate (14-methyl-hexadecanoyl, anteiso-C17) -> Phosphatidylglycerol (14-methyl-hexadecanoyl, anteiso-C17) + phosphate  (cytoplasm)
   Genes: PARC_RS13935

86. anteisoheptadecanoyl-CDPdiacylglycerol-serine O-phosphatidyltransferase, EC 2.7.8.8
   CDP-1,2-dianteisoheptadecanoylglycerol (14-methyl-hexadecanoyl, anteiso-C17) + L-serine -> CMP + H+ + Phosphatidylserine (14-methyl-hexadecanoyl, anteiso-C17)  (cytoplasm)
   Genes: pssA

87. anteisoheptadecanoyl-phosphatidylserine decarboxylase, EC 4.1.1.65
   H+ + Phosphatidylserine (14-methyl-hexadecanoyl, anteiso-C17) -> CO2 + Phosphatidylethanolamine (14-methyl-hexadecanoyl, anteiso-C17)  (cytoplasm)
   Genes: asd

88. isotetradecanoyl-glycerol-3-phosphate O-acyltransferase, EC 2.3.1.15
   Glycerol 3-phosphate + H+ + fa1coa,Iso-C14:0 CoA Isotetradecanoyl-CoA -> 1-isotetradecanoyl-sn-glycerol 3-phosphate (12-methyl-tridecanoyl, iso-C14) + CoA  (cytoplasm)
   Genes: plsB or (plsY and plsX)

89. isotetradecanoyl-1-acylglycerol-3-phosphate O-acyltransferase, EC 2.3.1.51
   1-isotetradecanoyl-sn-glycerol 3-phosphate (12-methyl-tridecanoyl, iso-C14) + fa1coa,Iso-C14:0 CoA Isotetradecanoyl-CoA -> CoA + H+ + 1,2-diisotetradecanoyl-sn-glycerol 3-phosphate (12-methyl-tridecanoyl, iso-C14)  (cytoplasm)
   Genes: PARC_RS14980 or PARC_RS06355

90. isotetradecanoyl-phosphatidate cytidylyltransferase, EC 2.7.7.41
   CTP + H+ + 1,2-diisotetradecanoyl-sn-glycerol 3-phosphate (12-methyl-tridecanoyl, iso-C14) -> CDP-1,2-diisotetradecanoylglycerol (12-methyl-tridecanoyl, iso-C14) + Diphosphate  (cytoplasm)
   Genes: PARC_RS05410

Subsystem: Glycerophospholipid metabolism